D-galactosamine and N-acetyl-D-galactosamine degradation in an organism or community that the file does not name
Subsystem of GCA_900447045.1 (dienerlab/2026_strain_course), a genome-scale metabolic model of an organism or community that the file does not name. It holds 5 reactions and 8 genes.

1. N-Acetyl-D-glucosamine-6-phosphate amidohydrolase, EC 3.5.1.25
   H2O + N-Acetyl-D-glucosamine 6-phosphate -> Acetate + D-Glucosamine phosphate  (cytosol)
   Genes: UAWH01000005_1_258 or UAWH01000005_1_301

2. N-Acetyl-D-galactosamine 6-phosphate amidohydrolase, EC 3.5.1.25
   H2O + N-Acetyl-D-galactosamine 6-phosphate <-> Acetate + D-Galactosamine 6-phosphate  (cytosol)
   Genes: UAWH01000005_1_258 or UAWH01000005_1_301

3. rxn11877, EC 5.3.1.-
   H2O + D-Galactosamine 6-phosphate -> H+ + NH3 + D-Tagatose 6-phosphate  (cytosol)
   Genes: UAWH01000005_1_258 or UAWH01000005_1_300

4. ATP:D-tagatose-6-phosphate 1-phosphotransferase, EC 2.7.1.11
   ATP + D-Tagatose 6-phosphate -> H+ + ADP + D-Tagatose 1,6-biphosphate  (cytosol)
   Genes: UAWH01000005_1_41 or UAWH01000005_1_754

5. D-tagatose 1,6-bisphosphate D-glyceraldehyde-3-phosphate-lyase (glycerone-phosphate-forming), EC 4.1.2.40
   D-Tagatose 1,6-biphosphate <-> Glycerone-phosphate + Glyceraldehyde3-phosphate  (cytosol)
   Genes: (UAWH01000005_1_303 or UAWH01000005_1_617) and UAWH01000005_1_588

Genes: UAWH01000005_1_303, UAWH01000005_1_617, UAWH01000005_1_588, UAWH01000005_1_258, UAWH01000005_1_301, UAWH01000005_1_41, UAWH01000005_1_754, UAWH01000005_1_300